AGORA2 Klebsiella pneumoniae subsp pneumoniae KPNIH8: Xenobiotics metabolism
Organism: Klebsiella pneumoniae subsp pneumoniae KPNIH8
68 reactions and 58 genes.
Reactions are grouped by the subsystem they have in other AGORA2 strains.

reaction | equation | compartment | EC | gene rule | PMID
Atrazine: acetone transferase | 2 Atrazine + O2 <=> 2 Acetone + 2 Deisopropylatrazine | cytoplasm | - | WP_004151219.1 | -
Deethylatrazine monooxygenase | 2 Deethylatrazine + O2 <=> 2 Acetone + 2 Deisopropyldeethylatrazine | cytoplasm | - | WP_004151219.1 | -
Deisopropylatrazine monooxygenase | 2 Deisopropylatrazine + O2 <=> 2 Acetaldehyde + 2 Deisopropyldeethylatrazine | cytoplasm | - | WP_004151219.1 | -
Atrazine: Deethylatrazine methyltransferase | 2 Atrazine + O2 <=> 2 Acetaldehyde + 2 Deethylatrazine | cytoplasm | - | WP_004151219.1 | -
fluoroacetaldehyde:L-threonine aldehydetransferase | Fluoroacetaldehyde + L-threonine <=> 4-Fluoro-L-threonine + Acetaldehyde | cytoplasm | - | WP_004149616.1 | -
alcophosphamide:NAD+ oxidoreductase | Aldophosphamide + H+ + NADH <=> Alcophosphamide + NAD+ | cytoplasm | - | KPNIH8_RS16005 or WP_004151427.1 or WP_004151164.1 or KPNIH8_RS05355 or WP_002904422.1 or KPNIH8_RS0128045 or WP_002886990.1 or KPNIH8_RS23065 or WP_004151585.1 or KPNIH8_RS17005 or WP_002901258.1 or KPNIH8_RS04740 or KPNIH8_RS14600 | -
2-carboxybenzaldehyde dehydrogenase | H2O + NAD+ + o-Formylbenzoic acid <=> 2 H+ + NADH + Phthalate | cytoplasm | - | WP_002905425.1 or WP_002920570.1 or WP_002913227.1 or KPNIH8_RS09140 or KPNIH8_RS16655 | -
2-Hydroxy-6-oxo-6-(2-carboxyphenyl)-hexa-2,4-dienoate hydrolase | 2-Hydroxy-6-oxo-6-(2-carboxyphenyl)-hexa-2,4-dienoate + H2O <=> H+ + 2-Oxopent-4-enoate + Phthalate | cytoplasm | - | KPNIH8_RS18265 | -
2-Hydroxy-6-oxo-(2-aminophenyl)-hexa-2,4-dienoate benzoylhydrolase | 2-Hydroxy-6-oxo-(2-aminophenyl)-hexa-2,4-dienoate + H2O <=> anthranilate + H+ + 2-Oxopent-4-enoate | cytoplasm | - | KPNIH8_RS18265 | -
2-Hydroxy-6-oxo-octa-2,4-dienoate acylhydrolase | 2-Hydroxy-6-oxo-octa-2,4-dienoate + H2O <=> H+ + 2-Oxopent-4-enoate + Propionate | cytoplasm | - | KPNIH8_RS18265 | -
Cyclohexylamine:oxygen oxidoreductase (deaminating) | Cyclohexylamine + H2O + O2 => Cyclohexanone + Hydrogen peroxide + Ammonium | cytoplasm | - | WP_002914076.1 or KPNIH8_RS07755 or WP_004152217.1 | -
(1-Hydroxycyclohexan-1-yl)acetyl-CoA cyclohexanone-lyase | (1-Hydroxycyclohexan-1-yl)acetyl-CoA <=> Acetyl-CoA + Cyclohexanone + H+ | cytoplasm | - | WP_004151836.1 or KPNIH8_RS15585 | -
Cyclohexane Reductase (NADH) | Cyclohexane + H+ + NADH + O2 => Cyclohexanol + H2O + NAD+ | cytoplasm | - | WP_004151219.1 | -
Chlorobenzene Reductase | H+ + Monochlorobenzene + NADH + O2 => 3-Chloro-cis-1,2-dihydroxycyclohexa-3,5-diene + NAD+ | cytoplasm | - | KPNIH8_RS07505 | -
cis-3-Chloro-2-propene-1-ol:NAD+ oxidoreductase | cis-3-Chloro-2-propene-1-ol + NAD+ <=> cis-3-Chloroallyl aldehyde + H+ + NADH | cytoplasm | - | KPNIH8_RS16005 or WP_004151427.1 or KPNIH8_RS05355 or WP_004151164.1 or WP_002904422.1 or KPNIH8_RS0128045 or WP_002886990.1 or KPNIH8_RS23065 or WP_004151585.1 or WP_002901258.1 or KPNIH8_RS17005 or KPNIH8_RS04740 or KPNIH8_RS14600 | -
Cephalosporin-C acetylhdrolase | Cephalosporin C + H2O <=> Acetate + Deacetylcephalosporin C + H+ | cytoplasm | - | WP_002883417.1 | -
9H-carbazole,NADH:oxygen oxidoreductase (2,3-hydroxylating) | Carbazole + H+ + NADH + O2 => 2-Aminobiphenyl-2,3-diol + NAD+ | cytoplasm | - | KPNIH8_RS07505 | -
Dibenzo-p-dioxin Reductase | Dibenzo-p-dioxin + NADH + O2 => NAD+ + 2,2,3-Trihydroxydiphenylether | cytoplasm | - | KPNIH8_RS07505 | -
Malonyl-CoA:3,4-dichloroaniline N-malonyltransferase | 3,4-Dichloroaniline + Malonyl-CoA <=> N-(3,4-Dichlorophenyl)-malonamate + CoA | cytoplasm | - | WP_002906551.1 or KPNIH8_RS22910 | -
1,4-Dichlorobenzene Reductase | 1,4-Dichlorobenzene + H+ + NADH + O2 => 3,6-Dichloro-cis-1,2-dihydroxycyclohexa-3,5-diene + NAD+ | cytoplasm | - | KPNIH8_RS07505 | -
Dichloromethane chloride-lyase (chloride-hydrolysing) | Dichloromethane + H2O <=> 2 Hydrochloric Acid + formaldehyde | cytoplasm | - | KPNIH8_RS24340 or KPNIH8_RS06805 or WP_002883383.1 | -
formaldehyde:NAD+ oxidoreductase (mycothiol-formylating) | formaldehyde + Mycothiol + NAD+ <=> H+ + NADH + S-Formylmycothiol | cytoplasm | - | WP_002920570.1 or WP_002913227.1 or WP_002905425.1 or KPNIH8_RS16655 or KPNIH8_RS09140 | -
5,6-dihydro-5-fluorouracil amidohydrolase | 5,6-Dihydro-5-fluorouracil + H2O <=> alpha-Fluoro-beta-ureidopropionic acid + H+ | cytoplasm | - | KPNIH8_RS27200 or KPNIH8_RS00310 or KPNIH8_RS03955 or KPNIH8_RS14755 | -
Dibenzofuran Reductase | Dibenzofuran + H+ + NADH + O2 => NAD+ + 2,2,3-Trihydroxybiphenyl | cytoplasm | - | KPNIH8_RS07505 | -
5-deoxy-5-fluorocytidine aminohydrolase | 5-Deoxy-5-fluorocytidine + H2O + H+ <=> 5-Deoxy-5-fluorouridine + Ammonium | cytoplasm | - | KPNIH8_RS20775 | -
2,5-Dioxopiperazine amidohydrolase | 2,5-Dioxopiperazine + H2O <=> Glycylglycine | cytoplasm | - | WP_002904788.1 | -
Ethylbenzene Reductase | Ethylbenzene + H+ + NADH + O2 => cis-1,2-Dihydro-3-ethylcatechol + NAD+ | cytoplasm | - | KPNIH8_RS07505 | -
Fluorobenzene Reductase: NADPH | Fluorobenzene + H+ + NADH + O2 => 1-Fluorocyclohexadiene-cis,cis-1,2-diol + NAD+ | cytoplasm | - | KPNIH8_RS07505 | -
Fluorobenzene Reductase: NADH | Fluorobenzene + H+ + NADH + O2 => 4-Fluorocyclohexadiene-cis,cis-1,2-diol + NAD+ | cytoplasm | - | KPNIH8_RS07505 | -
4-formylbenzenesulfonate:NAD+ oxidoreductase | 4-Sulfobenzaldehyde + H2O + NAD+ <=> 4-Sulfobenzoate + 2 H+ + NADH | cytoplasm | - | WP_004151217.1 | -
ATP:5-fluorodeoxyuridine 5-phosphotransferase | 5-Fluorodeoxyuridine + ATP <=> 5-Fluorodeoxyuridine monophosphate + ADP | cytoplasm | - | WP_002915158.1 | -
fluorene,NADH:oxygen oxidoreductase | Diphenylenemethane + H+ + NADH + O2 => Diphenylene carbinol + H2O + NAD+ | cytoplasm | - | KPNIH8_RS07505 | -
ATP:5-fluorouridine 5-phosphotransferase | 5-Fluorouridine + ATP <=> 5-Fluorouridine monophosphate + ADP | cytoplasm | - | KPNIH8_RS18390 or WP_004151082.1 | -
5-fluorouridine monophosphate:diphosphate phospho-alpha-D-ribosyl-transferase | 5-Fluorouracil + H+ + 5-Phospho-alpha-D-ribose 1-diphosphate <=> 5-Fluorouridine monophosphate + Diphosphate | cytoplasm | - | KPNIH8_RS26800 or WP_002913213.1 | -
ATP:guanidinoethyyl-methyl-phosphate phosphotransferase | ATP + Guanidinoethyl methyl phosphate <=> ADP + H+ + N-Phosphoguanidinoethyl methyl phosphate | cytoplasm | - | KPNIH8_RS26175 | -
4-Hydroxybenzoylformate carboxy-lyase | 4-Hydroxybenzoylformate + H+ <=> 4-Hydroxybenzaldehyde (iJN746) + CO2 | cytoplasm | - | KPNIH8_RS07515 or KPNIH8_RS08770 | -
Trichloroethanol:NAD+ Oxidoreductase | Chloral Hydrate + H+ + NADH => Trichloroethanol + H2O + NAD+ | cytoplasm | 1.1.1.1 | KPNIH8_RS17005 or WP_002901258.1 or KPNIH8_RS14600 or KPNIH8_RS04740 or WP_002886990.1 or WP_004151585.1 or KPNIH8_RS23065 or WP_002904422.1 or KPNIH8_RS0128045 or WP_004151427.1 or KPNIH8_RS16005 or WP_004151164.1 or KPNIH8_RS05355 | -
4-Hydroxymethylsalicylaldehyde: NAD+ Oxidoreductase | 2-Hydroxy-4-hydroxymethyl-benzaldehyde + H2O + NAD+ <=> 4-Hydroxymethylsalicylate + 2 H+ + NADH | cytoplasm | - | WP_002905425.1 or WP_002920570.1 or WP_002913227.1 or KPNIH8_RS09140 or KPNIH8_RS16655 | -
1-Hydroxy-2-naphthaldehyde: NAD+ Oxidoreductase | 1-Hydroxy-2-naphthaldehyde + H2O + NAD+ <=> 1-Hydroxy-2-naphthoate + 2 H+ + NADH | cytoplasm | - | KPNIH8_RS16655 or KPNIH8_RS09140 or WP_002920570.1 or WP_002913227.1 or WP_002905425.1 | -
2-hydroxy-6-oxocyclohexane-1-carbonyl-CoA hydrolase (decyclizing) | 6-Oxo-2-hydroxycyclohexane-1-carboxyl-CoA + H2O <=> 3-Hydroxypimelyl-CoA + H+ | cytoplasm | - | KPNIH8_RS27345 or WP_004151123.1 | -
6-oxocyclohex-1-ene-1-carbonyl-CoA hydrolase (decyclizing) | 6-Ketoxycyclohex-1-ene-1-carboxyl-CoA + 2 H2O <=> 3-Hydroxypimelyl-CoA + H+ | cytoplasm | - | KPNIH8_RS18265 | -
4-hydroxy-5-phenyltetrahydro-1,3-oxazin-2-one:NAD+ oxidoreductase | 4-Hydroxy-5-phenyltetrahydro-1,3-oxazin-2-one + NAD+ <=> 5-Phenyl-1,3-oxazinane-2,4-dione + H+ + NADH | cytoplasm | - | KPNIH8_RS16005 or WP_004151427.1 or WP_004151164.1 or KPNIH8_RS05355 or WP_002904422.1 or KPNIH8_RS0128045 or WP_002886990.1 or KPNIH8_RS23065 or WP_004151585.1 or WP_002901258.1 or KPNIH8_RS17005 or KPNIH8_RS14600 or KPNIH8_RS04740 | -
3-Isopropylbut-3-enoyl-CoA thioesterase | 3-Isopropylbut-3-enoyl-CoA + H2O <=> 3-Isopropylbut-3-enoic acid + CoA + 2 H+ | cytoplasm | - | WP_004151123.1 or KPNIH8_RS27345 | -
4-isopropylbenzoate:oxygen 2,3-oxidoreductase | H+ + NADH + O2 + p-Cumate => cis-2,3-Dihydroxy-2,3-dihydro-p-cumate + NAD+ | cytoplasm | - | KPNIH8_RS07505 | -
4-Isopropenyl-2-oxy-cyclohexanecarboxyl-CoA Hydrolase | 4-Isopropenyl-2-ketocyclohexane-1-carboxyl-CoA + H2O <=> 3-Isopropenylpimelyl-CoA + H+ | cytoplasm | - | KPNIH8_RS18265 | -
2-Ketocyclohexane-1-carboxyl-CoA Hydrolase | 2-Oxocyclohexane-1-carbonyl-CoA + H2O <=> 2 H+ + Pimeloyl-CoA | cytoplasm | - | KPNIH8_RS27345 or WP_004151123.1 | -
ATP:5-methyldeoxycytidine-5-phosphate phosphotransferase | ATP + Deoxy-5-methylcytidylate <=> 5-Methyldeoxycytidine diphosphate + ADP | cytoplasm | - | WP_002889306.1 | -
3-Methylsalicylaldehyde: NAD+ Oxidoreductase | H2O + 2-Hydroxy-3-methylbenzaldehyde + NAD+ <=> 3-Methylsalicylate + 2 H+ + NADH | cytoplasm | - | KPNIH8_RS16655 or KPNIH8_RS09140 or WP_002920570.1 or WP_002913227.1 or WP_002905425.1 | -
narbomycin,reduced ferredoxin:oxygen oxidoreductase (pikromycin-forming) | H+ + NADPH + Narbomycin + O2 => H2O + NADP+ + Pikromycin | cytoplasm | - | WP_004151384.1 | -
1-Naphthaldehyde: NAD+ Oxidoreductase | 1-Naphthaldehyde + H2O + NAD+ <=> alpha-Naphthoic acid + 2 H+ + NADH | cytoplasm | - | KPNIH8_RS09140 or KPNIH8_RS16655 or WP_002905425.1 or WP_002913227.1 or WP_002920570.1 | -
1-Naphthoate Reductase | alpha-Naphthoic acid + H+ + NADH + O2 => cis-1,2-Dihydroxy-1,2-dihydro-8-carboxynaphthalene + NAD+ | cytoplasm | - | KPNIH8_RS07505 | -
2-Naphthaldehyde: NAD+ Oxidoreductase | 2-Naphthaldehyde + H2O + NAD+ <=> beta-Naphthoic acid + 2 H+ + NADH | cytoplasm | - | KPNIH8_RS16655 or KPNIH8_RS09140 or WP_002920570.1 or WP_002913227.1 or WP_002905425.1 | -
6-Oxo-2-hydroxy-7-(4-chlorophenyl)-3,8,8-trichloroocta-2E,4E,7E-trienoate hydrolase | 6-Oxo-2-hydroxy-7-(4-chlorophenyl)-3,8,8-trichloroocta-2E,4E,7E- trienoate + H2O <=> 2-(4-Chlorophenyl)-3,3-dichloropropenoate + H+ + 2-Hydroxy-3-chloropenta-2,4-dienoate | cytoplasm | - | KPNIH8_RS18265 | -
o-Toluate Reductase | 2-Methylbenzoic acid + H+ + NADH + O2 => 1,2-Dihydroxy-6-methylcyclohexa-3,5-dienecarboxylate + NAD+ | cytoplasm | - | KPNIH8_RS07505 | -
Penicillin hydrolase | H2O + Penicillin <=> H+ + Penicilloic acid | cytoplasm | - | KPNIH8_RS27200 or KPNIH8_RS00310 or KPNIH8_RS03955 or KPNIH8_RS14755 | -
Penicillin G Hydrolase | H2O + Penicillin G => Benzylpenicilloic acid + H+ | cytoplasm | - | KPNIH8_RS27200 or KPNIH8_RS14755 or KPNIH8_RS00310 or KPNIH8_RS03955 | -
Paraoxon Hydrolase | H2O + Paraoxon <=> 4-nitrophenolate + Diethylphosphoric acid + H+ | cytoplasm | - | WP_002923203.1 or KPNIH8_RS09990 | -
Parathion Hydrolase | H2O + Parathion <=> 4-nitrophenolate + Diethylthiophosphoric acid + H+ | cytoplasm | - | KPNIH8_RS09990 or WP_002923203.1 | -
2-phenyl-1,3-propanediol monocarbamate:NAD+ oxidoreductase | 2-Phenyl-1,3-propanediol monocarbamate + NAD+ <=> 3-Carbamoyl-2-phenylpropionaldehyde + H+ + NADH | cytoplasm | - | KPNIH8_RS14600 or KPNIH8_RS04740 or WP_002901258.1 or KPNIH8_RS17005 or KPNIH8_RS23065 or WP_004151585.1 or WP_002886990.1 or KPNIH8_RS0128045 or WP_002904422.1 or WP_004151164.1 or KPNIH8_RS05355 or KPNIH8_RS16005 or WP_004151427.1 | -
Styrene-oxide isomerase | Styrene oxide <=> phenylacetaldehyde | cytoplasm | - | WP_002915711.1 | -
Styrene Reductase | H+ + NADH + O2 + Styrene => NAD+ + Styrene cis-glycol | cytoplasm | - | KPNIH8_RS07505 | -
1,2,4-Trichlorobenzene Reductase | H+ + NADH + O2 + Trichlorobenzene A => NAD+ + 3,4,6-Trichloro-cis-1,2-dihydroxycyclohexa-3,5-diene | cytoplasm | - | KPNIH8_RS07505 | -
trans-3-Chloro-2-propene-1-ol:NAD+ oxidoreductase | NAD+ + trans-3-Chloro-2-propene-1-ol <=> H+ + NADH + trans-3-Chloroallyl aldehyde | cytoplasm | - | KPNIH8_RS05355 or WP_004151164.1 or KPNIH8_RS16005 or WP_004151427.1 or KPNIH8_RS0128045 or WP_002904422.1 or KPNIH8_RS23065 or WP_004151585.1 or WP_002886990.1 or KPNIH8_RS04740 or KPNIH8_RS14600 or WP_002901258.1 or KPNIH8_RS17005 | -
toluene, ferredoxin:oxygen oxidoreductase | Hydroxymethylbenzene|Phenylcarbinol|Phenylmethanol|Benzenemethanol|alpha-Hydroxytoluene|Benzyl alcohol + Oxidized ferredoxin + H2O <=> Reduced ferredoxin + O2 + Toluene | cytoplasm | - | WP_004151219.1 | -
6-thioinosine 5-monophosphate:NAD+ oxidoreductase | 6-Thioinosine 5-monophosphate + H2O + NAD+ <=> 6-Thioxanthine 5-monophosphate + H+ + NADH | cytoplasm | - | WP_004151980.1 | -
toluene-4-sulfonate,NADH:oxygen oxidoreductase (3,4-hydroxylating, sulfite-forming) | NADH + O2 + Toluene-4-sulfonate => 4-Methylcatechol + NAD+ + Sulfite | cytoplasm | - | KPNIH8_RS07505 | -
Toluate Reductase | H+ + NADPH + O2 + Toluate => cis-1,2-Dihydroxy-4-methylcyclohexa-3,5-diene-1-carboxylate + NADP+ | cytoplasm | - | KPNIH8_RS07505 | -
ATP:viomycin O-phosphotransferase | ATP + Viomycin <=> ADP + H+ + O-Phosphoviomycin | cytoplasm | - | WP_002884819.1 or KPNIH8_RS12440 | -